Lipid Metabolism in an organism or community that the file does not name
Subsystem of SRR9275513.asm1 (Gibbons-Lab/2021_microbiome_course_data), a genome-scale metabolic model of an organism or community that the file does not name. It holds 8 reactions and 4 genes.
The model file names no subsystems; reactions are grouped by the subsystem or pathway that their identifiers have in BiGG, VMH, KEGG or MetaCyc, so a group may be only a fragment of its pathway.

reaction | equation | compartment | EC | gene rule | PMID
ALKP_1: Alkaline phosphatase | Dihydroxyacetone phosphate + H2O -> Dihydroxyacetone + Phosphate | cytosol | - | k141_101_63 | -
GLCRt1: Transport by Glut-5 Transporter into Extracellular Space | D-Glucarate [extracellular space] <-> D-Glucarate [cytosol] | several | - | - | -
GLYCK_1: Glycerate kinase | ATP + (R)-Glycerate -> 3-Phospho-D-glycerate + ADP + H+ | cytosol | - | k141_140_7 | -
GPDDA1_1: Glycerophosphodiester phosphodiesterase (Glycerophosphocholine) | Sn-Glycero-3-phosphocholine + H2O -> Choline + Glycerol 3-phosphate + H+ | extracellular space | - | k141_58_74 | -
GPDDA2_1: Glycerophosphodiester phosphodiesterase (Glycerophosphoethanolamine) | Glycerophosphoglycerol + H2O -> Glycerol 3-phosphate + Glycerol + H+ | extracellular space | - | k141_58_74 | -
GPDDA3_1: Glycerophosphodiester phosphodiesterase (Glycerophosphoserine) | Glycerophosphoserine + H2O -> Glycerol 3-phosphate + H+ + L-Serine | extracellular space | - | k141_58_74 | -
GPDDA4_1: Glycerophosphodiester phosphodiesterase (Glycerophosphoglycerol) | Glycerophosphoglycerol [extracellular space] + H2O [cytosol] -> Glycerol 3-phosphate [cytosol] + Glycerol [cytosol] + H+ [cytosol] | several | - | k141_58_74 | -
NADDPp_1: NAD diphosphatase, peroxisomal | H2O + Nicotinamide adenine dinucleotide <-> AMP + NMN + 2 H+ | cytosol | - | k141_82_64 | -

Genes: k141_101_63, k141_140_7, k141_58_74, k141_82_64